Dipeptidases in Saccharomyces cerevisiae S288C
Subsystem of Model Exported from COBRA Toolbox (hongzhonglu/yeast_GEM_multi_omics_analysis), a genome-scale metabolic model of Saccharomyces cerevisiae S288C. It holds 12 reactions and 3 genes.

- H2O + Met-Ala <-> L-methionine + L-alanine in the cytoplasm. Methionine aminopeptidase 2 (MAP 2) (MetAP 2) (EC 3.4.11.18) (Peptidase M), encoded by MAP2 [YBL091C] or MAP1 [YLR244C]. added after new annotation (PR #142)
- H2O + Ala-Gly <-> L-alanine + L-glycine in the cytoplasm. Vacuolar aminopeptidase 1 (EC 3.4.11.22) (Aminopeptidase yscI) (Leucine aminopeptidase IV) (LAPIV) (Lysosomal aminopeptidase III) (Polypeptidase) (Vacuolar aminopeptidase I), encoded by APE1 [YKL103C]. added after new annotation (PR #142)
- H2O + Ala-Leu <-> L-leucine + L-alanine in the cytoplasm. Vacuolar aminopeptidase 1 (EC 3.4.11.22) (Aminopeptidase yscI) (Leucine aminopeptidase IV) (LAPIV) (Lysosomal aminopeptidase III) (Polypeptidase) (Vacuolar aminopeptidase I), encoded by APE1 [YKL103C]. added after new annotation (PR #142)
- H2O + Gly-Met -> L-methionine + L-glycine in the cytoplasm. dipeptidase, no gene assigned.
- H2O + Ala-Asp -> L-aspartate + L-alanine in the cytoplasm. dipeptidase, no gene assigned.
- H2O + Ala-Glu -> L-glutamate + L-alanine in the cytoplasm. L-alanyl-gamma-L-glutamate peptidase, no gene assigned.
- H2O + Ala-Gln -> L-glutamine + L-alanine in the cytoplasm. cytosol nonspecific dipeptidase, no gene assigned.
- H2O + Ala-His -> L-histidine + L-alanine in the cytoplasm. Cytosol non-specific dipeptidase, no gene assigned.
- H2O + Ala-Thr -> L-alanine + L-threonine in the cytoplasm. Cytosol non-specific dipeptidase, no gene assigned.
- H2O + Gly-Asn -> L-asparagine + L-glycine in the cytoplasm. Cytosol non-specific dipeptidase, no gene assigned.
- H2O + Gly-Gln -> L-glutamine + L-glycine in the cytoplasm. Cytosol non-specific dipeptidase, no gene assigned.
- H2O + Gly-Glu -> L-glutamate + L-glycine in the cytoplasm. cytosol nonspecific dipeptidase, no gene assigned.

Genes: MAP2, MAP1, APE1